One carbon pool by folate in an organism or community that the file does not name
Subsystem of SRR9222132.asm1 (Gibbons-Lab/2021_microbiome_course_data), a genome-scale metabolic model of an organism or community that the file does not name. It holds 3 reactions and 2 genes.
The model file names no subsystems; reactions are grouped by the subsystem or pathway that their identifiers have in BiGG, VMH, KEGG or MetaCyc, so a group may be only a fragment of its pathway.

reaction | equation | compartment | EC | gene rule | PMID
Dihydrofolate reductase (NAD+) | 7,8-Dihydrofolate + H+ + NADH -> NAD+ + 5,6,7,8-Tetrahydrofolate | cytosol | 1.5.1.3 | k141_112_48 | -
Glycine cleavage complex | S Aminomethyldihydrolipoylprotein CH6NS2X + 5,6,7,8-Tetrahydrofolate -> Dihydrolipolprotein H2S2X + 5,10-Methylenetetrahydrofolate + Ammonium | cytosol | 2.1.2.10 | - | -
FGFT_1 | N1-(5-Phospho-D-ribosyl)glycinamide + H2O + 5,10-Methenyltetrahydrofolate -> N2-Formyl-N1-(5-phospho-D-ribosyl)glycinamide + 2 H+ + 5,6,7,8-Tetrahydrofolate | cytosol | - | k141_87_13 | -